Lipopolysaccharide biosynthesis in Gallionella capsiferriformans ES-2
Subsystem of KBase model GCF_000145255.1, a genome-scale metabolic model of Gallionella capsiferriformans ES-2. It holds 18 reactions and 13 genes.
The model file names no subsystems; reactions are grouped by the subsystem or pathway that their identifiers have in BiGG, VMH, KEGG or MetaCyc, so a group may be only a fragment of its pathway.

reaction | equation | compartment | EC | gene rule | PMID
phosphoenolpyruvate:D-arabinose-5-phosphate C-(1-carboxyvinyl)transferase (phosphate-hydrolysing, 2-carboxy-2-oxoethyl-forming) | H2O + Phosphoenolpyruvate + D-Arabinose5-phosphate → Phosphate + 3-Deoxy-D-manno-octulosonate8-phosphate | cytosol | 2.5.1.55, 4.1.2.16 | GALF_RS10980 | -
3-Deoxy-D-manno-octulosonate-8-phosphate 8-phosphohydrolase | H2O + 3-Deoxy-D-manno-octulosonate8-phosphate → Phosphate + KDO | cytosol | 3.1.3.45 | GALF_RS01425 | -
CTP:3-deoxy-D-manno-octulosonate cytidylyltransferase | CTP + KDO → PPi + H+ + CMP-KDO | cytosol | 2.7.7.38 | GALF_RS03335 | -
CMP-3-deoxy-D-manno-oct-2-ulosonate:(KDO)-lipid IVA 3-deoxy-D-manno-oct-2-ulosonate transferase | CMP-KDO + KDO-lipid IV(A) ⇌ CMP + H+ + kdo2-lipid iva | cytosol | 2.4.99.13 | GALF_RS14025 | -
Endotoxin Synthesis (lauroyl transferase) | kdo2-lipid iva + Dodecanoyl-ACP → Lauroyl-KDO2-lipid IV(A) + ACP | cytosol | 2.3.1.-, 2.3.1.241 | GALF_RS13170 and GALF_RS13165 | -
Endotoxin Synthesis (myristoyl transferase) | Lauroyl-KDO2-lipid IV(A) + Myristoyl-ACP → kdo2-lipid a + ACP | cytosol | 2.3.1.- | - | -
CMP-3-deoxy-D-manno-oct-2-ulosonate:lipid IVA 3-deoxy-D-manno-oct-2-ulosonate transferase | CMP-KDO + Lipid IV(A) ⇌ CMP + H+ + KDO-lipid IV(A) | cytosol | 2.4.99.12 | GALF_RS14025 | -
(R)-3-Hydroxytetradecanoly-[acyl-carrier-protein]:UDP-N-acetyl-glucosamine 3-O-(3-hydroxytetradecanoyl)transferase | UDP-N-acetylglucosamine + H+ + HMA → UDP-3-O-(beta-hydroxymyristoyl)-N-acetylglucosamine + ACP | cytosol | 2.3.1.129 | GALF_RS08905 | -
UDP-3-O-[(3R)-3-hydroxymyristoyl]-N-acetylglucosamine amidohydrolase | H2O + UDP-3-O-(beta-hydroxymyristoyl)-N-acetylglucosamine ⇌ Acetate + UDP-3-O-(beta-hydroxymyristoyl)-D-glucosamine | cytosol | 3.5.1.108 | GALF_RS01740 | -
(3R)-3-hydroxymyristoyl-[acyl-carrier protein]:UDP-3-O-[(3R)-3-hydroxymyristoyl]-alpha-D-glucosamine N-acetyltransferase | UDP-3-O-(beta-hydroxymyristoyl)-D-glucosamine + HMA → UDP-2,3-bis(3-hydroxytetradecanoyl)glucosamine + ACP | cytosol | 2.3.1.191 | GALF_RS08915 | -
UDP-2,3-bis(3-hydroxytetradecanoyl)glucosamine:2,3-bis-(3-hydroxytetradecanoyl)-alpha-D-glucosaminyl-1-phosphate 2,3-bis(3-hydroxytetradecanoyl)-glucosaminyltransferase | UDP-2,3-bis(3-hydroxytetradecanoyl)glucosamine + Lipid X ⇌ UDP + Lipid A disaccharide | cytosol | 2.4.1.182 | GALF_RS08900 | -
ATP:2,3,2',3'-tetrakis(3-hydroxytetradecanoyl)-D-glucosaminyl-beta-D-1,6-glucosaminyl-alpha-phosphate 4-O'-phosphotransferase | ATP + Lipid A disaccharide ⇌ ADP + H+ + Lipid IV(A) | cytosol | 2.7.1.130 | GALF_RS03345 | -
UDP-2,3-bis[(3R)-3-hydroxymyristoyl]-alpha-D-glucosamine 2,3-bis[(3R)-3-hydroxymyristoyl]-beta-D-glucosaminyl 1-phosphate phosphohydrolase | H2O + UDP-2,3-bis(3-hydroxytetradecanoyl)glucosamine → 2 H+ + UMP + Lipid X | cytosol | 3.6.1.54 | GALF_RS11610 | -
D-glycero-beta-D-manno-heptose-7-phosphate aldose-ketose-isomerase | Sedoheptulose7-phosphate → D-Glycero-D-manno-heptose7-phosphate | cytosol | 5.3.1.28 | - | -
ATP:D-glycero-beta-D-manno-heptose 7-phosphate 1-phosphotransferase | ATP + D-Glycero-D-manno-heptose7-phosphate → ADP + H+ + D-Glycero-D-manno-heptose1-7-bisphosphate | cytosol | 2.7.1.167 | - | -
D-glycero-beta-D-manno-heptose 1,7-bisphosphate 7-phosphohydrolase | H2O + D-Glycero-D-manno-heptose1-7-bisphosphate → Phosphate + D-Glycero-D-manno-heptose1-phosphate | cytosol | 3.1.3.82 | - | -
ATP:D-glycero-beta-D-manno-heptose 1-phosphate adenylyltransferase | ATP + D-Glycero-D-manno-heptose1-phosphate → PPi + ADP-D-glycero-D-manno-heptose | cytosol | 2.7.7.70 | - | -
ADP-D-glycero-D-manno-heptose 6-epimerase | ADP-D-glycero-D-manno-heptose ⇌ ADP-L-glycero-D-manno-heptose | cytosol | 5.1.3.20 | GALF_RS05750 | -